SRR9205621.asm1 (Gibbons-Lab/2021_microbiome_course_data): Carbohydrate Metabolism
Organism: an organism or community that the file does not name
3 reactions and 2 genes.
The model file names no subsystems; reactions are grouped by the subsystem or pathway that their identifiers have in BiGG, VMH, KEGG or MetaCyc, so a group may be only a fragment of its pathway.

1. Acetate CoA ligase AMP-forming (ACOAM)
   Acetate + ATP -> Acetyl adenylate + Diphosphate  (cytosol)
   Genes: k141_46_53

2. Acetyl adenylate CoA ligase AMP-forming (AACLAM)
   Acetyl adenylate + CoA <-> Acetyl-CoA + AMP  (cytosol)
   Genes: k141_46_53

3. Aldose 1-epimerase (GalMr), EC 5.1.3.3
   Alpha D-glucose <-> D-Glucose  (cytosol)
   Genes: k141_50_22
   MetaNetX MNXR137960